One subsystem of AGORA2 Salmonella enterica subsp enterica serovar Typhi str P stx 12, a genome-scale metabolic model of Salmonella enterica subsp enterica serovar Typhi str P stx 12, version 2.01: 15 reactions and 22 genes.

1. 4-amino-5-hydroxymethyl-2-methylpyrimidine synthetase
   5-amino-1-(5-phospho-D-ribosyl)imidazole + H2O → 4-Amino-5-hydroxymethyl-2-methylpyrimidine + glycolaldehyde + 0.5 O2 + phosphate  (cytosol)
   Genes: STBHUCCB_RS17600

2. hydroxymethylpyrimidine kinase (ATP), EC 2.7.1.49
   4-Amino-5-hydroxymethyl-2-methylpyrimidine + ATP → 4-Amino-2-methyl-5-phosphomethylpyrimidine + ADP + H+  (cytosol)
   Genes: STBHUCCB_RS03600

3. phosphomethylpyrimidine kinase, EC 2.7.4.7
   4-Amino-2-methyl-5-phosphomethylpyrimidine + ATP → 2-Methyl-4-amino-5-hydroxymethylpyrimidine diphosphate + ADP  (cytosol)
   Genes: 1132507.4.769_18.peg

4. thiamine-phosphate diphosphorylase, EC 2.5.1.3
   2-Methyl-4-amino-5-hydroxymethylpyrimidine diphosphate + 4-Methyl-5-(2-phosphoethyl)-thiazole + H+ → Diphosphate + Thiamin monophosphate  (cytosol)
   Genes: STBHUCCB_RS17605

5. Thiamin Phosphatase, EC 3.1.3.1, 3.1.3.100, 3.1.3.2
   H2O + Thiamin monophosphate → phosphate + Thiamin  (cytosol)
   Genes: WP_000840119.1

6. thiamine kinase, EC 2.7.1.89
   ATP + Thiamin → ADP + H+ + Thiamin monophosphate  (cytosol)
   Genes: WP_001257320.1 or STBHUCCB_RS08725

7. thiamine-phosphate kinase, EC 2.7.4.16
   ATP + Thiamin monophosphate → ADP + Thiamine diphosphate  (cytosol)
   Genes: STBHUCCB_RS12435 or WP_000752139.1

8. Thiamine-phosphate diphosphorylase
   2-Methyl-4-amino-5-hydroxymethylpyrimidine diphosphate + 4-Methyl-5-[2-(phosphonooxy)ethyl]-1,3-thiazole-2-carboxylate + 2 H+ ⇌ CO2 + Diphosphate + Thiamin monophosphate  (cytosol)
   Genes: 1132507.4.3697_5.peg

9. thiaminase, EC 3.5.99.2
   H2O + Thiamin → 4-Amino-5-hydroxymethyl-2-methylpyrimidine + 4-Methyl-5-(2-hydroxyethyl)-thiazole + H+  (cytosol)
   Genes: WP_001237064.1 or STBHUCCB_RS11185

10. hydroxyethylthiazole kinase, EC 2.7.1.50
   4-Methyl-5-(2-hydroxyethyl)-thiazole + ATP → 4-Methyl-5-(2-phosphoethyl)-thiazole + ADP + H+  (cytosol)
   Genes: WP_001182157.1 or STBHUCCB_RS03595

11. 4-amino-2-methyl-5-phosphomethylpyrimidine synthetase
   5-amino-1-(5-phospho-D-ribosyl)imidazole + H2O + NAD+ → 4-Amino-2-methyl-5-phosphomethylpyrimidine + 2 Formate + 3 H+ + NADH  (cytosol)

12. 4-amino-2-methyl-5-phosphomethylpyrimidine synthetase
   5-amino-1-(5-phospho-D-ribosyl)imidazole + S-Adenosyl-L-methionine → 4-Amino-2-methyl-5-phosphomethylpyrimidine + carbon monoxide + 5-Deoxyadenosine + Formate + 2 H+ + L-methionine  (cytosol)
   Genes: 1132507.4.3696_16.peg

13. tRNA uracil 4-sulfurtransferase
   Adenylyl-[ThiS protein] + S-sulfanylcysteine-[IscS protein] + NADPH ⇌ AMP + HS-[IscS protein] + NADP+ + Thiocarboxy-[ThiS protein]  (cytosol)
   Genes: 1132507.4.2623_21.peg

14. Thiazole synthase
   1-deoxy-D-xylulose 5-phosphate + Iminoglycine + Thiocarboxy-[ThiS protein] ⇌ 2-[(2R,5Z)-2-Carboxy-4-methylthiazol-5(2H)-ylidene]ethyl phosphate + 2 H2O + H+ + [ThiS protein]  (cytosol)
   Genes: 1132507.4.3700.peg

15. thiazole phosphate synthesis
   ATP + L-cysteine + 1-deoxy-D-xylulose 5-phosphate + L-tyrosine → 4-Hydroxy-benzyl alcohol + 4-Methyl-5-(2-phosphoethyl)-thiazole + L-alanine + AMP + CO2 + H2O + H+ + Diphosphate  (cytosol)
   Genes: WP_000143859.1 and unknown genes and STBHUCCB_RS17610 and (STBHUCCB_RS17615 or WP_001166848.1) and STBHUCCB_RS17620

Genes: STBHUCCB_RS17600, 1132507.4.3696_16.peg, 1132507.4.3700.peg, WP_001182157.1, STBHUCCB_RS03595, STBHUCCB_RS03600, 1132507.4.769_18.peg, 1132507.4.2623_21.peg, WP_000840119.1, WP_000143859.1, STBHUCCB_RS17610, STBHUCCB_RS17615, WP_001166848.1, STBHUCCB_RS17620, WP_001257320.1, STBHUCCB_RS08725, WP_001237064.1, STBHUCCB_RS11185, STBHUCCB_RS12435, WP_000752139.1, STBHUCCB_RS17605, 1132507.4.3697_5.peg

Subsystem: Thiamine metabolism